One carbon pool by folate in Anaerobutyricum hallii
Subsystem of 39488.252 (emmamglass/ProbioticsAndWomensHealth), a genome-scale metabolic model of Anaerobutyricum hallii. It holds 14 reactions and 16 genes.
The model file names no subsystems; reactions are grouped by the subsystem or pathway that their identifiers have in BiGG, VMH, KEGG or MetaCyc, so a group may be only a fragment of its pathway.
The model names genes by KEGG entries, such as rum:CK1_06990. These are probably homologs, not this organism's own genes.

- 5-Formyltetrahydrofolate + ATP → ADP + Phosphate + 5-10-Methenyltetrahydrofolate in the cytosol. 5-Formyltetrahydrofolate Cyclo-Ligase (EC 6.3.3.2), encoded by rum:CK1_06990 or ehl:EHLA_1099.
- 10-Formyltetrahydrofolate + H+ ⇌ 5-10-Methenyltetrahydrofolate + H2O in the cytosol. Methenyltetrahydrofolate Cyclohydrolase (EC 3.5.4.9), encoded by ehl:EHLA_1669.
- NADPH + 5-10-Methenyltetrahydrofolate ⇌ 5-10-Methylenetetrahydrofolate + NADP in the cytosol. Methylenetetrahydrofolate Dehydrogenase (Nadp+) (EC 1.5.1.5), encoded by ehl:EHLA_1669.
- NADH + H+ + 5-10-Methylenetetrahydrofolate ⇌ 5-Methyltetrahydrofolate + NAD in the cytosol. 5-Methyltetrahydrofolate:Nad+ Oxidoreductase (EC 1.5.1.20), encoded by ehl:EHLA_0251 or bbar:RHAL1_02630 or kyr:CVV65_04560 or gpa:GPA_07170.
- NADPH + H+ + 5-10-Methylenetetrahydrofolate ⇌ NADP + 5-Methyltetrahydrofolate in the cytosol. 5,10-methylenetetrahydrofolate reductase (FADH)-(NADP) (EC 1.5.1.20), encoded by ehl:EHLA_0251 or bbar:RHAL1_02630 or kyr:CVV65_04560 or gpa:GPA_07170.
- 2 H+ + Tetrahydrofolate + N-Formyl-GAR ⇌ H2O + 5-10-Methenyltetrahydrofolate + GAR in the cytosol. N2-Formyl-N1-(5-phospho-D-ribosyl)glycinamide formyltransferase (EC 2.1.2.2), encoded by ehl:EHLA_2105.
- Folate + 2 NADPH + 2 H+ ⇌ Tetrahydrofolate + 2 NADP in the cytosol. 5,6,7,8-Tetrahydrofolate:Nadp+ Oxidoreductase (EC 1.5.1.3), encoded by magq:MGMAQ_1565 or ehl:EHLA_0945.
- NADP + Tetrahydrofolate ⇌ NADPH + H+ + Dihydrofolate in the cytosol. 5,6,7,8-tetrahydrofolate:NADP+ oxidoreductase (EC 1.5.1.3), encoded by magq:MGMAQ_1565 or ehl:EHLA_0945.
- Dihydrofolate + NAD ⇌ NADH + H+ + Folate in the cytosol. Dihydrofolate:NAD+ oxidoreductase (EC 1.5.1.3), encoded by magq:MGMAQ_1565 or ehl:EHLA_0945.
- 2 NAD + Tetrahydrofolate ⇌ 2 NADH + 2 H+ + Folate in the cytosol. 5,6,7,8-Tetrahydrofolate:NAD+ oxidoreductase (EC 1.5.1.3), encoded by magq:MGMAQ_1565 or ehl:EHLA_0945.
- NADP + Dihydrofolate ⇌ NADPH + H+ + Folate in the cytosol. Dihydrofolate:NADP+ oxidoreductase (EC 1.5.1.3), encoded by magq:MGMAQ_1565 or ehl:EHLA_0945.
- NADH + H+ + Dihydrofolate ⇌ NAD + Tetrahydrofolate in the cytosol. 5,6,7,8-Tetrahydrofolate:NAD+ oxidoreductase (EC 1.5.1.3), encoded by magq:MGMAQ_1565 or ehl:EHLA_0945.
- L-Methionyl-tRNA + 10-Formyltetrahydrofolate ⇌ N-Formylmethionyl-tRNA + H+ + Tetrahydrofolate in the cytosol. 10-Formyltetrahydrofolate:L-methionyl-tRNA N-formyltransferase (EC 2.1.2.9), encoded by tmr:Tmar_0918 or srb:P148_SR1C001G0826 or ehl:EHLA_0624 or exm:U719_10860.
- ATP + Formate + Tetrahydrofolate ⇌ ADP + Phosphate + 10-Formyltetrahydrofolate in the cytosol. Formate--Tetrahydrofolate Ligase (EC 6.3.4.3), encoded by asac:ATHSA_0965 or ehl:EHLA_0048.